Cardiolipin Biosynthesis CL(14:0/i-15:0/i-16:0/i-18:0) (SMP0277878)

Organism: Mus musculus
Category: Metabolite Pathway / Metabolic

Description:
Cardiolipin (CL) is an important component of the inner mitochondrial membrane where it constitutes about 20% of the total lipid composition. It is essential for the optimal function of numerous enzymes that are involved in mitochondrial energy metabolism (Wikipedia). Cardiolipin biosynthesis occurs mainly in the mitochondria, but there also exists an alternative synthesis route for CDP-diacylglycerol that takes place in the endoplasmic reticulum. This second route may supplement this pathway. All membrane-localized enzymes are coloured dark green in the image. First, dihydroxyacetone phosphate (or glycerone phosphate) from glycolysis is used by the cytosolic enzyme glycerol-3-phosphate dehydrogenase [NAD(+)] to synthesize sn-glycerol 3-phosphate. Second, the mitochondrial outer membrane enzyme glycerol-3-phosphate acyltransferase esterifies an acyl-group to the sn-1 position of sn-glycerol 3-phosphate to form 1-acyl-sn-glycerol 3-phosphate (lysophosphatidic acid or LPA). Third, the enzyme 1-acyl-sn-glycerol-3-phosphate acyltransferase converts LPA into phosphatidic acid (PA or 1,2-diacyl-sn-glycerol 3-phosphate) by esterifying an acyl-group to the sn-2 position of the glycerol backbone. PA is then transferred to the inner mitochondrial membrane to continue cardiolipin synthesis. Fourth, magnesium-dependent phosphatidate cytidylyltransferase catalyzes the conversion of PA into CDP-diacylglycerol. Fifth, CDP-diacylglycerol--glycerol-3-phosphate 3-phosphatidyltransferase synthesizes phosphatidylglycerophosphate (PGP). Sixth, phosphatidylglycerophosphatase and protein-tyrosine phosphatase dephosphorylates PGP to form phosphatidylglycerol (PG). Last, cardiolipin synthase catalyzes the synthesis of cardiolipin by transferring a phosphatidyl group from a second CDP-diacylglycerol to PG. It requires a divalent metal cation cofactor.

References:
PMID 3027100, PMID 3755721, PMID 3015943, PMID 1721057, PMID 16682971, PMID 16141072